De Novo Triacylglycerol Biosynthesis TG(18:1(9Z)/14:1(9Z)/18:1(9Z)) (SMP0171361)

Organism: Rattus norvegicus
Category: Metabolite Pathway / Metabolic
Propagated by homology from SMP0022246

Description:
A triglyceride (TG, triacylglycerol, TAG, or triacylglyceride) is an ester derived from glycerol and three fatty acids. Triglycerides are the main constituents of body fat in humans and other animals, as well as vegetable fat. They are also present in the blood to enable the bidirectional transference of adipose fat and blood glucose from the liver, and are a major component of human skin oils. (Wikipedia) De novo biosynthesis of triglycerides is also known as the phosphatidic acid pathway, and it is mainly associated with the liver and adipose tissue. All membrane-localized enzymes are coloured dark green in the image. First, dihydroxyacetone phosphate (or glycerone phosphate) from glycolysis is used by the cytosolic enzyme glycerol-3-phosphate dehydrogenase [NAD(+)] to synthesize sn-glycerol 3-phosphate. Second, the mitochondrial outer membrane enzyme glycerol-3-phosphate acyltransferase esterifies an acyl-group to the sn-1 position of sn-glycerol 3-phosphate to form 1-acyl-sn-glycerol 3-phosphate (lysophosphatidic acid or LPA). The next three steps are localized to the endoplasmic reticulum membrane. The enzyme 1-acyl-sn-glycerol-3-phosphate acyltransferase converts LPA into phosphatidic acid (1,2-diacyl-sn-glycerol 3-phosphate) by esterifying an acyl-group to the sn-2 position of the glycerol backbone. Next, magnesium-dependent phosphatidate phosphatase catalyzes the conversion of phosphatidic acid into diacylglycerol. Last, the enzyme diacylglycerol O-acyltransferase synthesizes triacylglycerol from diacylglycerol and a fatty acyl-CoA.

Proteins:
Glycerol-3-phosphate dehydrogenase [NAD(+)], cytoplasmic (Gpd1, Q5I0F4)

Metabolites:
Coenzyme A; DG(18:1(9Z)/14:1(9Z)/0:0); Dihydroxyacetone phosphate; Glycerol 3-phosphate; Hydrogen Ion; LysoPA(18:1(9Z)/0:0); Myristoleoyl-CoA; NAD; NADH; Oleoyl-CoA; PA(18:1(9Z)/14:1(9Z)); Phosphate; TG(18:1(9Z)/14:1(9Z)/18:1(9Z)); Water

Reactions among these elements:
1. Dihydroxyacetone phosphate + NADH => Glycerol 3-phosphate + NAD; enzyme: Glycerol-3-phosphate dehydrogenase [NAD(+)], cytoplasmic
2. Oleoyl-CoA + Glycerol 3-phosphate => Coenzyme A + LysoPA(18:1(9Z)/0:0); enzyme: Glycerol-3-phosphate acyltransferase (Gpat2), glycerol-3-phosphate acyltransferase
3. LysoPA(18:1(9Z)/0:0) + Myristoleoyl-CoA => Coenzyme A + PA(18:1(9Z)/14:1(9Z)); enzyme: 1-Acyl-sn-glycerol-3-phosphate acyltransferase
4. PA(18:1(9Z)/14:1(9Z)) + Water => DG(18:1(9Z)/14:1(9Z)/0:0) + Phosphate; enzyme: Phosphatidate phosphatase
5. DG(18:1(9Z)/14:1(9Z)/0:0) + Oleoyl-CoA => TG(18:1(9Z)/14:1(9Z)/18:1(9Z)) + Coenzyme A; enzyme: Diacylglycerol O-acyltransferase

References:
PMID 15057822, PMID 22673903